Glycolysis / Gluconeogenesis in Homo sapiens
Subsystem of blankName (saracardoso/Metabolic_Models), a genome-scale metabolic model of Homo sapiens. It holds 40 reactions and 81 genes.

1. MAR03905, EC 1.1.1.1, 1.1.1.71
   ethanol + NAD+ => acetaldehyde + H+ + NADH  (cytosol)
   Genes: ADHFE1 or ADH6 or PTGR3 or ADH1A or ADH7 or ADH1B or ADH5 or ADH4 or ADH1C
   Evidence: PMID 10868354, 12491384, 12818203, 14674758, 15289102, 15299346, 15327949, 15682493, 15713978 Closed in the default model.

2. MAR04283, EC 1.2.1.5
   acetaldehyde + H2O + NADP+ => acetate + 2 H+ + NADPH  (cytosol)
   Genes: ALDH3B1 or ALDH3A1 or ALDH3B2 or ALDH1A3
   Evidence: PMID 16411662, 2060039, 7779080, 8155713, 8605195, 9228057 Closed in the default model.

3. MAR04097, EC 6.2.1.1
   acetate + ATP + CoA => acetyl-CoA + AMP + PPi  (cytosol)
   Genes: ACSS2
   Evidence: PMID 10843999, 11150295, 2884217, 4737256, 5995 Closed in the default model.

4. MAR04133, EC 6.2.1.1
   acetate + ATP + H+ => acetyl adenylate + PPi  (cytosol)
   Genes: ACSS2
   Evidence: PMID 10843999, 14086739, 238571, 2901103 Closed in the default model.

5. MAR04108, EC 6.2.1.1
   acetyl adenylate + CoA => acetyl-CoA + AMP + H+  (cytosol)
   Genes: ACSS2
   Evidence: PMID 10843999, 14086739, 238571, 2901103 Closed in the default model.

6. MAR03907, EC 1.1.1.2
   ethanol + NADP+ => acetaldehyde + H+ + NADPH  (cytosol)
   Genes: AKR1A1

7. MAR04137, EC 1.2.4.1, 2.3.1.12, 1.8.1.4, 1.2.1.51
   CoA + NAD+ + pyruvate => acetyl-CoA + CO2 + NADH  (mitochondria)
   Genes: DLD and PDHX and (PDHA1 or PDHA2) and DLAT and PDHB
   Evidence: PMID 11079566, 2643922, 8548923, 2249846 Closed in the default model.

8. MAR04281, EC 1.1.1.27
   H+ + NADH + pyruvate <=> L-lactate + NAD+  (peroxisome)
   Genes: LDHB or LDHA or UEVLD or LDHC or LDHAL6A or LDHAL6B
   Evidence: PMID 12042361, 17045662, 7449128, 9927705

9. MAR08357, EC 1.2.1.3
   acetaldehyde + H2O + NAD+ => acetate + 2 H+ + NADH  (mitochondria)
   Genes: ALDH3A2 or ALDH2 or ALDH1B1 or ALDH9A1 or ALDH7A1 Closed in the default model.

10. MAR04099, EC 6.2.1.1
   acetate + ATP + CoA => acetyl-CoA + AMP + PPi  (mitochondria)
   Genes: ACSS3 or ACSS1
   Evidence: PMID 10843999, 11150295, 2884217, 4737256, 5995 Closed in the default model.

11. MAR04360, EC 1.2.1.49
   H2O + methylglyoxal + NADP+ => 2 H+ + NADPH + pyruvate  (cytosol)
   Genes: PTGR3
   Evidence: PMID 20958, 4383524, 4391087, 6014, 7107625, 7107626, 7144586, 7763257, 7993370

12. MAR04388, EC 1.1.1.27
   H+ + NADH + pyruvate <=> L-lactate + NAD+  (cytosol)
   Genes: LDHB or LDHA or UEVLD or LDHC or LDHAL6A or LDHAL6B
   Evidence: PMID 12042361, 17045662, 7449128, 9927705

13. MAR04363, EC 4.2.1.11
   2-phospho-D-glycerate <=> H2O + PEP  (cytosol)
   Genes: ENO1 or ENO3 or ENO2
   Evidence: PMID 3536714, 7357031

14. MAR04358, EC 2.7.1.40
   ADP + H+ + PEP => ATP + pyruvate  (cytosol)
   Genes: PKM or TMEM54 or PKLR or HCN3
   Evidence: PMID 1009117, 7154942 Closed in the default model.

15. MAR04365, EC 5.4.2.11
   2-phospho-D-glycerate => 3-phospho-D-glycerate  (cytosol)
   Genes: PGAM2 or PGAM1 or BPGM or PGAM4
   Evidence: PMID 2840859, 6322090, 9688259 Closed in the default model.

16. MAR04368, EC 2.7.2.3
   1,3-bisphospho-D-glycerate + ADP <=> 3-phospho-D-glycerate + ATP  (cytosol)
   Genes: CRISP3 or PGK1 or MIA3 or PGK2
   Evidence: PMID 367367, 4203909

17. MAR04370, EC 3.6.1.7
   1,3-bisphospho-D-glycerate + H2O => 3-phospho-D-glycerate + H+ + Pi  (cytosol)
   Genes: ACYP1 or ACYP2

18. MAR04371, EC 5.4.2.1, 5.4.2.4
   1,3-bisphospho-D-glycerate => 2,3-bisphospho-D-glycerate + H+  (cytosol)
   Genes: PGAM2 or PGAM1 or BPGM or PGAM4

19. MAR04372, EC 3.1.3.13
   2,3-bisphospho-D-glycerate + H2O => 3-phospho-D-glycerate + Pi  (cytosol)
   Genes: BPGM Closed in the default model.

20. MAR04373, EC 1.2.1.12
   1,3-bisphospho-D-glycerate + H+ + NADH <=> GAP + NAD+ + Pi  (cytosol)
   Genes: GAPDHS or GAPDH
   Evidence: PMID 12027953, 14993695, 3370218, 7144574

21. MAR04375, EC 4.1.2.13
   DHAP + GAP <=> fructose-1,6-bisphosphate  (cytosol)
   Genes: ALDOC or ALDOB or ALDOA or LOC112694756
   Evidence: PMID 10641038, 10797566, 12417303, 12676688, 1392515, 2752067

22. MAR04377, EC 3.1.3.11
   fructose-1,6-bisphosphate + H2O => fructose-6-phosphate + Pi  (cytosol)
   Genes: FBP2 or FBP1
   Evidence: PMID 15295071, 214743, 3032541 Closed in the default model.

23. MAR04379, EC 2.7.1.11
   ATP + fructose-6-phosphate => ADP + fructose-1,6-bisphosphate + H+  (cytosol)
   Genes: PFKP or PFKL or PFKM
   Evidence: PMID 12049998, 5667967

24. MAR04301, EC 2.7.1.11
   fructose-6-phosphate + UTP => fructose-1,6-bisphosphate + H+ + UDP  (cytosol)
   Genes: PFKP or PFKL or PFKM or CFAP410
   Evidence: PMID 11945275, 4276999

25. MAR04381, EC 5.3.1.9
   fructose-6-phosphate <=> glucose-6-phosphate  (cytosol)
   Genes: GPI
   Evidence: PMID 2272676, 2843500

26. MAR04396, EC 5.4.2.2, 5.4.2.5, 5.4.2.6, 5.2.2.2
   glucose-1-phosphate <=> glucose-6-phosphate  (cytosol)
   Genes: PGM1 or PGM5 or PGM2
   Evidence: PMID 600270

27. MAR07748, EC 5.3.1.9
   beta-D-glucose-6-phosphate <=> glucose-6-phosphate  (cytosol)
   Genes: GPI

28. MAR07749, EC 5.3.1.9
   beta-D-glucose-6-phosphate <=> fructose-6-phosphate  (cytosol)
   Genes: GPI

29. MAR04391, EC 5.3.1.1
   DHAP <=> GAP  (cytosol)
   Genes: TPI1
   Evidence: PMID 1168838, 15262334, 15522269, 1959537, 2339591

30. MAR04521, EC 3.1.3.9
   glucose-6-phosphate + H2O => glucose + Pi  (endoplasmic reticulum)
   Genes: G6PC1 or G6PC3 or G6PC2
   Evidence: PMID 12101013, 12485600, 1662952, 6291517, 6321405, 6935637 Closed in the default model.

31. MAR06410, EC 1.2.4.1
   H+ + lipoamide + pyruvate => CO2 + S-acetyldihydrolipoamide  (mitochondria)
   Genes: (PDHA1 and PDHB) or (PDHA2 and PDHB)
   Evidence: PMID 18032470, 2323578, 2748588

32. MAR06412, EC 2.3.1.12
   CoA + S-acetyldihydrolipoamide => acetyl-CoA + dihydrolipoamide  (mitochondria)
   Genes: (DLD and PDHA1 and DLAT and PDHB) or (DLD and DLAT and PDHA2 and PDHB)
   Evidence: PMID 12108679, 14741190

33. MAR07745, EC 5.1.3.3
   beta-D-glucose <=> glucose  (cytosol)
   Genes: GALM

34. MAR04394, EC 2.7.1.1, 2.7.1.2, 2.7.1.147
   ATP + glucose => ADP + glucose-6-phosphate + H+  (cytosol)
   Genes: GCK or HKDC1 or HK1 or ADPGK or HK2 or HK3
   Evidence: PMID 16906315, 7061426, 7150652, 8717435 Closed in the default model.

35. MAR07746, EC 2.7.1.1, 2.7.1.2
   ATP + beta-D-glucose => ADP + beta-D-glucose-6-phosphate + H+  (cytosol)
   Genes: GCK or HKDC1 or HK1 or HK2 or HK3 Closed in the default model.

36. MAR07747, EC 2.7.1.147
   ADP + beta-D-glucose => AMP + beta-D-glucose-6-phosphate + H+  (cytosol)
   Genes: ADPGK

37. MAR08360, EC 1.11.1.6
   ethanol + H2O2 => acetaldehyde + 2 H2O  (peroxisome)
   Genes: CAT Closed in the default model.

38. MAR08757
   ethanol + H+ + NADPH + O2 => acetaldehyde + 2 H2O + NADP+  (cytosol)
   Genes: CYP2E1 Closed in the default model.

39. Glycerol-3-Phosphate Dehydrogenase (FAD), Mitochondrial (MAR01169), EC 1.1.99.5
   FAD [mitochondria] + sn-glycerol-3-phosphate [cytosol] => DHAP [cytosol] + FADH2 [mitochondria]
   Genes: GPD2
   Evidence: PMID 11385633, 8549872

40. MAR04355, EC 4.1.2.13
   DHAP + erythrose-4-phosphate => sedoheptulose-1,7-bisphosphate  (cytosol)
   Genes: ALDOC or ALDOB or ALDOA or LOC112694756
   Evidence: PMID 10214945, 2198022, 4052378, 4084320, 6952783 Closed in the default model.

Genes: ADHFE1, ADH6, PTGR3, ADH1A, ADH7, ADH1B, ADH5, ADH4, ADH1C, AKR1A1, ACSS2, ACSS3, ACSS1, DLD, PDHX, PDHA1, PDHA2, DLAT, PDHB, LDHB, LDHA, UEVLD, LDHC, LDHAL6A, LDHAL6B, ALDH3B1, ALDH3A1, ALDH3B2, ALDH1A3, ALDH3A2, ALDH2, ALDH1B1, ALDH9A1, ALDH7A1, PFKP, PFKL, PFKM, CFAP410, ALDOC, ALDOB, ALDOA, LOC112694756, PKM, TMEM54, PKLR, HCN3, ENO1, ENO3, ENO2, PGAM2, PGAM1, BPGM, PGAM4, CRISP3, PGK1, MIA3, PGK2, ACYP1, ACYP2, GAPDHS, GAPDH, FBP2, FBP1, GPI, TPI1, GCK, HKDC1, HK1, ADPGK, HK2, HK3, PGM1, PGM5, PGM2, G6PC1, G6PC3, G6PC2, GALM, CAT, CYP2E1, GPD2